Pyruvate metabolism in [Eubacterium] ramulus 2 (metagenomic species pangenome msp_0464)
Subsystem of Gut microbiome atlas model msp_0464, a genome-scale metabolic model of [Eubacterium] ramulus 2 (metagenomic species pangenome msp_0464). It holds 10 reactions.
The model file names no subsystems; reactions are grouped by the subsystem or pathway that their identifiers have in BiGG, VMH, KEGG or MetaCyc, so a group may be only a fragment of its pathway.

1. ATP:pyruvate,orthophosphate phosphotransferase, EC 2.7.9.1
   PPi + AMP + Phosphoenolpyruvate => ATP + Phosphate + Pyruvate + H+  (cytosol)

2. Acetyl-CoA:formate C-acetyltransferase, EC 2.3.1.54
   CoA + Pyruvate => Acetyl-CoA + Formate  (cytosol)

3. Acetyl-CoA hydrolase, EC 3.1.2.1
   H2O + Acetyl-CoA => CoA + Acetate + H+  (cytosol)

4. (S)-Malate:NADP+ oxidoreductase(oxaloacetate-decarboxylating), EC 1.1.1.38, 1.1.1.39, 1.1.1.40, 4.1.1.3
   NAD + L-Malate <=> NADH + CO2 + Pyruvate  (cytosol)

5. (S)-Malate:NADP+ oxidoreductase(oxaloacetate-decarboxylating), EC 1.1.1.38, 1.1.1.39, 1.1.1.40, 4.1.1.3
   NADP + L-Malate <=> NADPH + CO2 + Pyruvate  (cytosol)

6. Oxaloacetate carboxy-lyase, EC 4.1.1.3
   Oxaloacetate + H+ => CO2 + Pyruvate  (cytosol)

7. Acetyl phosphate phosphohydrolase, EC 3.6.1.7
   H2O + Acetylphosphate => Phosphate + Acetate + 2 H+  (cytosol)

8. S-(2-Hydroxyacyl)glutathione hydrolase, EC 3.1.2.6
   H2O + (R)-S-Lactoylglutathione => GSH + H+ + D-Lactate  (cytosol)

9. NTP:pyruvate O2-phosphotransferase, EC 2.7.1.40
   Phosphoenolpyruvate + NDP => Pyruvate + NTP  (cytosol)

10. (R)-S-Lactoylglutathione methylglyoxal-lyase (isomerizing), EC 4.4.1.5
   (R)-S-Lactoylglutathione => GSH + 2-Oxopropanal  (cytosol)